One subsystem of AGORA2 Klebsiella pneumoniae hvKP1, a genome-scale metabolic model of Klebsiella pneumoniae hvKP1, version 2.01: 16 reactions and 22 genes.
Reactions are grouped by the subsystem they have in other AGORA2 strains.

reaction | equation | compartment | EC | gene rule | PMID
3,4-Dihydroxy-2-butanone-4-phosphate synthase | D-ribulose 5-phosphate(2-) → 3,4-dihydroxy-2-butanone 4-phosphate + Formate + H+ | cytoplasm | 4.1.99.12 | 1267897.3."3847_6.peg or 1267897.3.931_6".peg | -
riboflavin synthase | 4-(1-D-Ribitylamino)-5-aminouracil + 3,4-dihydroxy-2-butanone 4-phosphate → 6,7-Dimethyl-8-(1-D-ribityl)lumazine + 2 H2O + phosphate | cytoplasm | 2.5.1.9 | 1267897.3.2303_8.peg | -
riboflavin synthase | 2 6,7-Dimethyl-8-(1-D-ribityl)lumazine → 4-(1-D-Ribitylamino)-5-aminouracil + Riboflavin | cytoplasm | 2.5.1.9 | 1267897.3.370_10.peg | -
CTP:riboflavin 5-phosphotransferase | CTP + Riboflavin ⇌ CDP + FMN + H+ | cytoplasm | - | WP_004149910.1 | -
Acid Phosphatase (FMN) | FMN + H2O → phosphate + Riboflavin | cytoplasm | 3.1.3.2 | WP_004212174.1 or WP_004151530.1 | -
Riboflavin Kinase | ATP + Riboflavin → ADP + FMN + H+ | cytoplasm | 2.7.1.26 | 1267897.3.2561_17_19.peg | -
FMN Adenylyltransferase | ATP + FMN + H+ → FAD + Diphosphate | cytoplasm | 2.7.7.2 | 1267897.3.2561_17_19.peg | -
FMN reductase | FMN + H+ + NADH → Reduced FMN + NAD+ | cytoplasm | 1.5.1.29 | G057_RS17990 or WP_004176611.1 | -
diaminohydroxyphosphoribosylaminopryrimidine deaminase (25drapp) | 2,5-Diamino-6-(ribosylamino)-4-(3H)-pyrimidinone 5-phosphate + H2O + H+ → 5-Amino-6-(5-phosphoribosylamino)uracil + Ammonium | cytoplasm | 3.5.4.26 | 1267897.3.2304_2_5.peg | -
5-amino-6-(5-phosphoribosylamino)uracil reductase | 5-Amino-6-(5-phosphoribosylamino)uracil + H+ + NADPH → 5-Amino-6-(5-phosphoribitylamino)uracil + NADP+ | cytoplasm | 1.1.1.193 | 1267897.3.2304_2_5.peg | -
pyrimidine phosphatase | 5-Amino-6-(5-phosphoribitylamino)uracil + H2O → 4-(1-D-Ribitylamino)-5-aminouracil + phosphate | cytoplasm | 3.1.3.- | WP_002911505.1 | -
Ferroxidase | 4 Fe2+ + 4 H+ + O2 → 4 Fe3+ + 2 H2O | cytoplasm | 1.16.3.1 | G057_RS14150 | -
GTP cyclohydrolase II | GTP + 3 H2O → 2,5-Diamino-6-hydroxy-4-(5-phosphoribosylamino)-pyrimidine + Formate + 2 H+ + Diphosphate | cytoplasm | 3.5.4.25 | 1267897.3.931_6.peg | -
diaminohydroxyphosphoribosylaminopyrimidine deaminase | 2,5-Diamino-6-hydroxy-4-(5-phosphoribosylamino)-pyrimidine + H2O + H+ → 5-Amino-6-(5-phosphoribosylamino)uracil + Ammonium | cytoplasm | 3.5.4.26 | (G057_RS13890 and (WP_004152032.1 or G057_RS13890)) or WP_004212098.1 or G057_RS14460 | -
GTP diphosphokinase | ATP + GTP → AMP + Guanosine 3-diphosphate 5-triphosphate + H+ | cytoplasm | 2.7.6.5 | G057_RS21605 or G057_RS20135 | -
5-Nucleotidase (dTMP) | H2O + NMN → phosphate + N-Ribosylnicotinamide | cytoplasm | 3.1.3.35, 3.1.3.5, 3.1.3.89 | G057_RS00200 or G057_RS22425 | -

Subsystem: Vitamin B2 metabolism